Histidine metabolism in Enterococcus faecalis ATCC 10100
Subsystem of AGORA2 Enterococcus faecalis ATCC 10100, a genome-scale metabolic model of Enterococcus faecalis ATCC 10100, version 2.01. It holds 4 reactions and 4 genes.

1. formimidoylglutamase (FGLU), EC 3.5.3.8
   N-Formimidoyl-L-glutamate + H2O + H+ -> Formamide + L-glutamate  (cytosol)
   Genes: WOW_RS12010

2. Histidase (HISD), EC 4.3.1.3
   L-histidine -> Ammonium + Urocanate  (cytosol)
   Genes: WP_002382341.1

3. Imidazole Acetaldeyde Dehydrogenase (IMACTD), EC 1.2.1.3
   H2O + imidazole-4-acetaldehyde + NAD+ -> 2 H+ + imidazol-4-ylacetate + NADH  (cytosol)
   Genes: WP_002361555.1

4. N-Formyl-L-aspartate amidohydrolase (NFASPAH)
   H2O + N-Formyl-L-aspartate <-> L-aspartate + Formate  (cytosol)
   Genes: WOW_RS17610

Genes: WOW_RS12010, WP_002382341.1, WP_002361555.1, WOW_RS17610